AGORA2 Salmonella enterica subsp enterica serovar Agona str SH11G1113: CoA synthesis
Organism: Salmonella enterica subsp enterica serovar Agona str SH11G1113
12 reactions and 12 genes.

1. 2 dehydropantoate formaldehyde lyase 3 methyl 2 oxobutanoate forming
   2-Dehydropantoate <-> 3-methyl-2-oxobutanoate + formaldehyde  (cytosol)
   Genes: F434_RS31340

2. 3-methyl-2-oxobutanoate hydroxymethyltransferase, EC 2.1.2.11
   3-methyl-2-oxobutanoate + H2O + 5,10-Methylenetetrahydrofolate -> 2-Dehydropantoate + 5,6,7,8-Tetrahydrofolate  (cytosol)
   Genes: 1263410.4.3512.peg

3. 2-dehydropantoate 2-reductase, EC 1.1.1.169
   2-Dehydropantoate + H+ + NADPH -> NADP+ + (R)-Pantoate  (cytosol)
   Genes: 1263410.4.1918.peg or 1263410.4.4848.peg or 1263410.4.691.peg

4. pantothenate synthase, EC 6.3.2.1
   beta-alanine + ATP + (R)-Pantoate -> AMP + H+ + (R)-Pantothenate + Diphosphate  (cytosol)
   Genes: 1263410.4.3511.peg

5. Pantothenate Kinase, EC 2.7.1.33
   ATP + (R)-Pantothenate -> D-4-Phosphopantothenate + ADP + H+  (cytosol)

6. Phosphopantothenate-Cysteine Ligase, EC 6.3.2.-, 6.3.2.5
   D-4-Phosphopantothenate + ATP + L-cysteine -> N-((R)-4-Phosphopantothenoyl)-L-cysteine + AMP + H+ + Diphosphate  (cytosol)
   Genes: F434_RS46725

7. Phosphopantothenoylcysteine Decarboxylase, EC 4.1.1.36
   N-((R)-4-Phosphopantothenoyl)-L-cysteine + H+ -> CO2 + Pantetheine 4-phosphate  (cytosol)
   Genes: 1263410.4.4708.peg

8. Phosphopantetheine Adenylyltransferase (Ec 2.7.7.3)
   ATP + H+ + Pantetheine 4-phosphate -> Dephospho-CoA + Diphosphate  (cytosol)
   Genes: 1263410.4.4703_15.peg

9. Dephospho Coenzyme A Kinase, EC 2.7.1.24
   ATP + Dephospho-CoA -> ADP + CoA + H+  (cytosol)
   Genes: 1263410.4.3455_12.peg

10. (R)-4-Phosphopantothenate:L-Cysteine Ligase Ec:6.3.2.5
   D-4-Phosphopantothenate + CTP + L-cysteine -> N-((R)-4-Phosphopantothenoyl)-L-cysteine + CMP + H+ + Diphosphate  (cytosol)
   Genes: 1263410.4.4708.peg

11. acyl-carrier protein synthase, EC 2.7.8.7
   apoprotein + CoA -> acyl carrier protein + H+ + adenosine 3,5-bismonophosphate(4-)  (cytosol)
   Genes: F434_RS33735

12. [acyl-carrier-protein] phosphodiesterase, EC 3.1.4.14
   acyl carrier protein + H2O -> apoprotein + H+ + Pantetheine 4-phosphate  (cytosol)
   Genes: F434_RS27780

Genes: F434_RS31340, F434_RS33735, F434_RS27780, 1263410.4.3455_12.peg, 1263410.4.1918.peg, 1263410.4.4848.peg, 1263410.4.691.peg, 1263410.4.3512.peg, 1263410.4.3511.peg, 1263410.4.4708.peg, F434_RS46725, 1263410.4.4703_15.peg